# Naphthalene degradation - Brevundimonas sp. SGAir0440
KEGG pathway brev00626
Organism: Brevundimonas sp. SGAir0440 (Prokaryotes > Bacteria > Alphaproteobacteria > Brevundimonas)
Derived from the reference map by orthology, which does not show that the pathway is active here.
Class: Metabolism > Xenobiotics biodegradation and metabolism

## Reactions
1-Hydroxymethylnaphthalene => 1-Naphthaldehyde. 1-Hydroxymethylnaphthalene + NAD+ <=> 1-Naphthaldehyde + NADH + H+ (R06917, EC 1.1.1.1). Catalysed by S-(hydroxymethyl)glutathione dehydrogenase / alcohol dehydrogenase: E7T10_14245.
(2-Naphthyl)methanol => 2-Naphthaldehyde. (2-Naphthyl)methanol + NAD+ <=> 2-Naphthaldehyde + NADH + H+ (R06927, EC 1.1.1.1). Catalysed by S-(hydroxymethyl)glutathione dehydrogenase / alcohol dehydrogenase: E7T10_14245.
